Pathway: Carbon metabolism - Agromyces larvae
KEGG pathway alav01200
Organism: Agromyces larvae (Prokaryotes > Bacteria > Actinomycetota > Agromyces)
The steps and any description are KEGG's general ones. This genome's genes are matched to them by orthology.
Class: Pathway map

Carbon metabolism is the most basic aspect of life. This map presents an overall view of central carbon metabolism, where the number of carbons is shown for each compound denoted by a circle, excluding a cofactor (CoA, CoM, THF, or THMPT) that is replaced by an asterisk. The map contains carbon utilization pathways of glycolysis (map00010), pentose phosphate pathway (map00030), and citrate cycle (map00020), and six known carbon fixation pathways (map00710 and map00720) as well as some pathways of methane metabolism (map00680). The six carbon fixation pathways are: (1) reductive pentose phosphate cycle (Calvin cycle) in plants and cyanobacteria that perform oxygenic photosynthesis, (2) reductive citrate cycle in photosynthetic green sulfur bacteria and some chemolithoautotrophs, (3) 3-hydroxypropionate bi-cycle in photosynthetic green nonsulfur bacteria, two variants of 4-hydroxybutyrate pathways in Crenarchaeota called (4) hydroxypropionate-hydroxybutyrate cycle and (5) dicarboxylate-hydroxybutyrate cycle, and (6) reductive acetyl-CoA pathway in methanogenic bacteria.

## Pentose phosphate pathway (Pentose phosphate cycle) (module M00004, complete in this genome)
Step 1: beta-D-Glucose 6-phosphate => D-Glucono-1,5-lactone 6-phosphate. beta-D-Glucose 6-phosphate + NADP+ <=> D-Glucono-1,5-lactone 6-phosphate + NADPH + H+ (R02736, EC 1.1.1.363, 1.1.1.49). Catalysed by glucose-6-phosphate 1-dehydrogenase: zwf (MTO99_05180). Alternatively: beta-D-Glucose 6-phosphate + NAD+ <=> D-Glucono-1,5-lactone 6-phosphate + NADH + H+ (R10907, EC 1.1.1.363). Catalysed by glucose-6-phosphate 1-dehydrogenase: zwf.
Step 2: D-Glucono-1,5-lactone 6-phosphate => 6-Phospho-D-gluconate. D-Glucono-1,5-lactone 6-phosphate + H2O <=> 6-Phospho-D-gluconate (R02035, EC 3.1.1.31). Catalysed by 6-phosphogluconolactonase: pgl (MTO99_05190); 6-phosphogluconolactonase: MTO99_08970.
Step 3: 6-Phospho-D-gluconate => D-Ribulose 5-phosphate. 6-Phospho-D-gluconate + NADP+ <=> D-Ribulose 5-phosphate + CO2 + NADPH + H+ (R01528, EC 1.1.1.44). Catalysed by 6-phosphogluconate dehydrogenase: gndA (MTO99_08475). Alternatively: 6-Phospho-D-gluconate + NAD+ <=> D-Ribulose 5-phosphate + CO2 + NADH + H+ (R10221, EC 1.1.1.343). Catalysed by 6-phosphogluconate dehydrogenase: gndA.
Step 4: D-Ribulose 5-phosphate <=> D-Xylulose 5-phosphate (R01529, EC 5.1.3.1). Catalysed by ribulose-phosphate 3-epimerase: rpe (MTO99_05360).
Step 5: From the product of step 3: D-Ribulose 5-phosphate <=> D-Ribose 5-phosphate. D-Ribose 5-phosphate <=> D-Ribulose 5-phosphate (R01056, EC 5.3.1.6). Catalysed by ribose 5-phosphate isomerase B: MTO99_05920.
Step 6: D-Ribose 5-phosphate + D-Xylulose 5-phosphate <=> Sedoheptulose 7-phosphate + D-Glyceraldehyde 3-phosphate. Sedoheptulose 7-phosphate + D-Glyceraldehyde 3-phosphate <=> D-Ribose 5-phosphate + D-Xylulose 5-phosphate (R01641, EC 2.2.1.1). Catalysed by transketolase: tkt (MTO99_05165).
Step 7: Sedoheptulose 7-phosphate + D-Glyceraldehyde 3-phosphate <=> D-Erythrose 4-phosphate + D-Fructose 6-phosphate (R08575, EC 2.2.1.2). Catalysed by transaldolase: tal (MTO99_05170).
Step 8: D-Erythrose 4-phosphate + D-Xylulose 5-phosphate <=> D-Fructose 6-phosphate + D-Glyceraldehyde 3-phosphate. D-Fructose 6-phosphate + D-Glyceraldehyde 3-phosphate <=> D-Erythrose 4-phosphate + D-Xylulose 5-phosphate (R01067, EC 2.2.1.1). Catalysed by transketolase: tkt.
Step 9: D-Fructose 6-phosphate <=> alpha-D-Glucose 6-phosphate. alpha-D-Glucose 6-phosphate <=> D-Fructose 6-phosphate (R13199, EC 5.3.1.9). Catalysed by glucose-6-phosphate isomerase: MTO99_05175.
Step 10: alpha-D-Glucose 6-phosphate <=> beta-D-Glucose 6-phosphate (R02739, EC 5.3.1.9). Catalysed by glucose-6-phosphate isomerase: MTO99_05175.

## Glycolysis (Embden-Meyerhof pathway), glucose => pyruvate (module M00001, complete in this genome)
Step 1: alpha-D-Glucose => alpha-D-Glucose 6-phosphate. ATP + alpha-D-Glucose <=> ADP + alpha-D-Glucose 6-phosphate (R01786, EC 2.7.1.2). Catalysed by glucokinase: MTO99_02375, MTO99_03475, MTO99_09950. Alternatively: Polyphosphate + alpha-D-Glucose <=> Polyphosphate + alpha-D-Glucose 6-phosphate (R02189, EC 2.7.1.63). Catalysed by polyphosphate glucokinase: MTO99_04355.
Step 2: alpha-D-Glucose 6-phosphate <=> D-Fructose 6-phosphate. Reaction R13199 (MTO99_05175), as in step 9 of module M00004.
Step 3: D-Fructose 6-phosphate => D-Fructose 1,6-bisphosphate. ATP + D-Fructose 6-phosphate <=> ADP + D-Fructose 1,6-bisphosphate (R00756, EC 2.7.1.11). Catalysed by 6-phosphofructokinase 2: MTO99_15990; ATP-dependent phosphofructokinase / diphosphate-dependent phosphofructokinase: MTO99_02430.
Step 4: D-Fructose 1,6-bisphosphate <=> Glycerone phosphate + D-Glyceraldehyde 3-phosphate (R01068, EC 4.1.2.13). Catalysed by fructose-bisphosphate aldolase, class II: fbaA (MTO99_08025).
Step 5: Glycerone phosphate <=> D-Glyceraldehyde 3-phosphate. D-Glyceraldehyde 3-phosphate <=> Glycerone phosphate (R01015, EC 5.3.1.1). Catalysed by triosephosphate isomerase (TIM): tpiA (MTO99_05205).
Step 6: D-Glyceraldehyde 3-phosphate <=> 3-Phospho-D-glyceroyl phosphate. D-Glyceraldehyde 3-phosphate + Orthophosphate + NAD+ <=> 3-Phospho-D-glyceroyl phosphate + NADH + H+ (R01061, EC 1.2.1.12). Catalysed by glyceraldehyde 3-phosphate dehydrogenase (phosphorylating): MTO99_01015, gap (MTO99_05215), gap (MTO99_12030).
Step 7: 3-Phospho-D-glyceroyl phosphate <=> 3-Phospho-D-glycerate. ATP + 3-Phospho-D-glycerate <=> ADP + 3-Phospho-D-glyceroyl phosphate (R01512, EC 2.7.2.3). Catalysed by phosphoglycerate kinase: MTO99_05210.
Step 8: 3-Phospho-D-glycerate <=> 2-Phospho-D-glycerate. 2-Phospho-D-glycerate <=> 3-Phospho-D-glycerate (R01518, EC 5.4.2.11). Catalysed by 2,3-bisphosphoglycerate-dependent phosphoglycerate mutase: MTO99_09735.
Step 9: 2-Phospho-D-glycerate <=> Phosphoenolpyruvate. 2-Phospho-D-glycerate <=> Phosphoenolpyruvate + H2O (R00658, EC 4.2.1.11). Catalysed by enolase 1/2/3: eno (MTO99_08205).
Step 10: Phosphoenolpyruvate => Pyruvate. ATP + Pyruvate <=> ADP + Phosphoenolpyruvate (R00200, EC 2.7.1.40). Catalysed by pyruvate kinase: pyk (MTO99_05290).

## Citrate cycle (TCA cycle, Krebs cycle) (module M00009, complete in this genome)
Step 1: Acetyl-CoA + Oxaloacetate <=> Citrate. Citrate + CoA <=> Acetyl-CoA + H2O + Oxaloacetate (R00351, EC 2.3.3.1). Catalysed by citrate synthase: MTO99_07735, MTO99_15710.
Step 2: Citrate => Isocitrate. Citrate <=> cis-Aconitate + H2O (R01325, EC 4.2.1.3). Catalysed by aconitate hydratase: acnA (MTO99_05720). Then: Isocitrate <=> cis-Aconitate + H2O (R01900, EC 4.2.1.3). Catalysed by aconitate hydratase: acnA. Alternatively: Citrate <=> Isocitrate (R01324, EC 4.2.1.3). Catalysed by aconitate hydratase: acnA.
Step 3: Isocitrate => 2-Oxoglutarate. Isocitrate + NADP+ <=> Oxalosuccinate + NADPH + H+ (R01899, EC 1.1.1.42). Catalysed by isocitrate dehydrogenase: MTO99_09985. Then: Oxalosuccinate <=> 2-Oxoglutarate + CO2 (R00268, EC 1.1.1.42). Catalysed by isocitrate dehydrogenase: MTO99_09985. Alternatively: Isocitrate + NADP+ <=> 2-Oxoglutarate + CO2 + NADPH + H+ (R00267, EC 1.1.1.42). Catalysed by isocitrate dehydrogenase: MTO99_09985.
Step 4: 2-Oxoglutarate + Enzyme N6-(lipoyl)lysine => [Dihydrolipoyllysine-residue succinyltransferase] S-succinyldihydrolipoyllysine. 2-Oxoglutarate + Thiamin diphosphate <=> 3-Carboxy-1-hydroxypropyl-ThPP + CO2 (R00621, EC 1.2.4.2). Catalysed by multifunctional 2-oxoglutarate metabolism enzyme: MTO99_01785. Then: 3-Carboxy-1-hydroxypropyl-ThPP + Enzyme N6-(lipoyl)lysine <=> [Dihydrolipoyllysine-residue succinyltransferase] S-succinyldihydrolipoyllysine + Thiamin diphosphate (R03316, EC 1.2.4.2). Catalysed by multifunctional 2-oxoglutarate metabolism enzyme: MTO99_01785. Alternatively: 2-Oxoglutarate + Enzyme N6-(lipoyl)lysine <=> [Dihydrolipoyllysine-residue succinyltransferase] S-succinyldihydrolipoyllysine + CO2 (R01700, EC 1.2.4.2). Catalysed by multifunctional 2-oxoglutarate metabolism enzyme: MTO99_01785.
Step 5: [Dihydrolipoyllysine-residue succinyltransferase] S-succinyldihydrolipoyllysine => Succinyl-CoA + Enzyme N6-(dihydrolipoyl)lysine. Succinyl-CoA + Enzyme N6-(dihydrolipoyl)lysine <=> CoA + [Dihydrolipoyllysine-residue succinyltransferase] S-succinyldihydrolipoyllysine (R02570, EC 2.3.1.61). Catalysed by multifunctional 2-oxoglutarate metabolism enzyme: MTO99_01785.
Step 6: Enzyme N6-(dihydrolipoyl)lysine => Enzyme N6-(lipoyl)lysine. Enzyme N6-(dihydrolipoyl)lysine + NAD+ <=> Enzyme N6-(lipoyl)lysine + NADH + H+ (R07618, EC 1.8.1.4). Catalysed by dihydrolipoyl dehydrogenase: lpdA (MTO99_04415), lpdA (MTO99_12895).
Step 7: Succinyl-CoA <=> Succinate. ATP + Succinate + CoA <=> ADP + Orthophosphate + Succinyl-CoA (R00405, EC 6.2.1.5). Catalysed by succinyl-CoA synthetase alpha subunit: sucD (MTO99_10080); succinyl-CoA synthetase beta subunit: sucC (MTO99_10085).
Step 8: Succinate <=> Fumarate. Quinone + Succinate <=> Hydroquinone + Fumarate (R02164, EC 1.3.5.1). Catalysed by succinate dehydrogenase flavoprotein subunit: sdhA (MTO99_01235); succinate dehydrogenase iron-sulfur subunit: MTO99_01230; succinate dehydrogenase cytochrome b subunit: sdhC (MTO99_01245); succinate dehydrogenase membrane anchor subunit: MTO99_01240.
Step 9: Fumarate <=> (S)-Malate. (S)-Malate <=> Fumarate + H2O (R01082, EC 4.2.1.2). Catalysed by fumarate hydratase, class II: MTO99_08075.
Step 10: (S)-Malate => Oxaloacetate. (S)-Malate + NAD+ <=> Oxaloacetate + NADH + H+ (R00342, EC 1.1.1.37). Catalysed by malate dehydrogenase: MTO99_11265. Alternatively: (S)-Malate + Quinone <=> Oxaloacetate + Hydroquinone (R00361, EC 1.1.5.4). Catalysed by malate dehydrogenase (quinone): MTO99_00385.

## Methylcitrate cycle (module M00982, complete in this genome)
Step 1: Oxaloacetate + Propanoyl-CoA <=> 2-Methylcitrate. Reaction R00931. No gene is listed for this step.
Step 2: 2-Methylcitrate => 2-Methyl-trans-aconitate. Reaction R11263. No gene is listed for this step.
Step 3: 2-Methyl-trans-aconitate => (Z)-But-2-ene-1,2,3-tricarboxylate. Reaction R11264. No gene is listed for this step.
  Alternative to steps 2-3: 2-Methylcitrate => (Z)-But-2-ene-1,2,3-tricarboxylate. 2-Methylcitrate <=> (Z)-But-2-ene-1,2,3-tricarboxylate + H2O (R04424, EC 4.2.1.79). Catalysed by 2-methylcitrate dehydratase: MTO99_12835, MTO99_15675.
Step 4: (Z)-But-2-ene-1,2,3-tricarboxylate <=> (2S,3R)-3-Hydroxybutane-1,2,3-tricarboxylate. (2S,3R)-3-Hydroxybutane-1,2,3-tricarboxylate <=> (Z)-But-2-ene-1,2,3-tricarboxylate + H2O (R04425, EC 4.2.1.99). Catalysed by aconitate hydratase A / 2-methylisocitrate dehydratase: acnA.
Step 5: (2S,3R)-3-Hydroxybutane-1,2,3-tricarboxylate <=> Succinate. (2S,3R)-3-Hydroxybutane-1,2,3-tricarboxylate <=> Pyruvate + Succinate (R00409, EC 4.1.3.30). Catalysed by isocitrate/methylisocitrate lyase: aceA (MTO99_17525); methylisocitrate lyase: prpB (MTO99_12840), prpB (MTO99_15680).
Step 6: Succinate <=> Fumarate. Reaction R02164 (sdhA, MTO99_01230, sdhC, MTO99_01240), as in step 8 of module M00009.
Step 7: Fumarate <=> (S)-Malate. Reaction R01082 (MTO99_08075), as in step 9 of module M00009.
Step 8: (S)-Malate => Oxaloacetate. Reaction R00342 (MTO99_11265), as in step 10 of module M00009. Alternatively: Reaction R00361 (MTO99_00385), as in step 10 of module M00009.

## Formaldehyde assimilation, ribulose monophosphate pathway (module M00345, complete in this genome)
Step 1: D-Ribulose 5-phosphate + Formaldehyde <=> D-arabino-Hex-3-ulose 6-phosphate (R05338, EC 4.1.2.43). Catalysed by 3-hexulose-6-phosphate synthase / 6-phospho-3-hexuloisomerase: MTO99_08415.
Step 2: D-arabino-Hex-3-ulose 6-phosphate <=> D-Fructose 6-phosphate (R05339, EC 5.3.1.27). Catalysed by 3-hexulose-6-phosphate synthase / 6-phospho-3-hexuloisomerase: MTO99_08415.
Step 3: D-Fructose 6-phosphate => D-Fructose 1,6-bisphosphate. Reaction R00756 (MTO99_15990, MTO99_02430), as in step 3 of module M00001.
Step 4: D-Fructose 1,6-bisphosphate <=> D-Glyceraldehyde 3-phosphate. Reaction R01068 (fbaA), as in step 4 of module M00001.

## Glyoxylate cycle (module M00012, complete in this genome)
Step 1: Acetyl-CoA + Oxaloacetate <=> Citrate. Reaction R00351 (MTO99_07735, MTO99_15710), as in step 1 of module M00009.
Step 2: Citrate => cis-Aconitate. Reaction R01325 (acnA), as in step 2 of module M00009.
Step 3: cis-Aconitate => Isocitrate. Reaction R01900 (acnA), as in step 2 of module M00009.
Step 4: Isocitrate => Glyoxylate. Isocitrate <=> Succinate + Glyoxylate (R00479, EC 4.1.3.1). Catalysed by isocitrate/methylisocitrate lyase: aceA.
Step 5: Acetyl-CoA + Glyoxylate <=> (S)-Malate. (S)-Malate + CoA <=> Acetyl-CoA + H2O + Glyoxylate (R00472, EC 2.3.3.9). Catalysed by malate synthase: aceB (MTO99_17530).
Step 6: (S)-Malate <=> Oxaloacetate. Reaction R00342 (MTO99_11265), as in step 10 of module M00009.

## Glycine cleavage system (module M00621, complete in this genome)
Step 1: Glycine + Lipoylprotein <=> [Protein]-S8-aminomethyldihydrolipoyllysine + CO2 (R03425, EC 1.4.4.2). Catalysed by glycine cleavage system P protein (glycine dehydrogenase): gcvP (MTO99_07805).
Step 2: [Protein]-S8-aminomethyldihydrolipoyllysine + Tetrahydrofolate <=> Dihydrolipoylprotein + 5,10-Methylenetetrahydrofolate + Ammonia (R04125, EC 2.1.2.10). Catalysed by glycine cleavage system T protein (aminomethyltransferase): gcvT (MTO99_07815).
Step 3: Dihydrolipoylprotein => Lipoylprotein. Dihydrolipoylprotein + NAD+ <=> Lipoylprotein + NADH + H+ (R03815, EC 1.8.1.4). Catalysed by dihydrolipoyl dehydrogenase: lpdA.
Step 4: From the substrate of step 2: Glycine + Tetrahydrofolate => Ammonia + 5,10-Methylenetetrahydrofolate. Glycine + Tetrahydrofolate + NAD+ <=> 5,10-Methylenetetrahydrofolate + Ammonia + CO2 + NADH + H+ (R01221, EC 1.4.1.27). Catalysed by glycine cleavage system P protein (glycine dehydrogenase): gcvP; dihydrolipoyl dehydrogenase: lpdA; glycine cleavage system T protein (aminomethyltransferase): gcvT; glycine cleavage system H protein: gcvH (MTO99_07810).

## Serine biosynthesis, glycerate-3P => serine (module M00020, complete in this genome)
Step 1: 3-Phospho-D-glycerate => 3-Phosphonooxypyruvate. 3-Phospho-D-glycerate + NAD+ <=> 3-Phosphonooxypyruvate + NADH + H+ (R01513, EC 1.1.1.95). Catalysed by D-3-phosphoglycerate dehydrogenase / 2-oxoglutarate reductase: serA (MTO99_06685).
Step 2: 3-Phosphonooxypyruvate => O-Phospho-L-serine. O-Phospho-L-serine + 2-Oxoglutarate <=> 3-Phosphonooxypyruvate + L-Glutamate (R04173, EC 2.6.1.52). Catalysed by phosphoserine aminotransferase: serC (MTO99_08995).
Step 3: O-Phospho-L-serine => L-Serine. O-Phospho-L-serine + H2O <=> L-Serine + Orthophosphate (R00582, EC 3.1.3.3). Catalysed by phosphoserine phosphatase: serB (MTO99_04895).

## Cysteine biosynthesis, serine => cysteine (module M00021, complete in this genome)
Step 1: L-Serine => O-Acetyl-L-serine. L-Serine + Acetyl-CoA <=> O-Acetyl-L-serine + CoA (R00586, EC 2.3.1.30). Catalysed by serine O-acetyltransferase: cysE (MTO99_02035).
Step 2: O-Acetyl-L-serine + Hydrogen sulfide => L-Cysteine. O-Acetyl-L-serine + Hydrogen sulfide <=> L-Cysteine + Acetate (R00897, EC 2.5.1.47). Catalysed by cysteine synthase: cysK (MTO99_02040).

## Phosphate acetyltransferase-acetate kinase pathway, acetyl-CoA => acetate (module M00579, complete in this genome)
Step 1: Acetyl-CoA <=> Acetyl phosphate. Acetyl-CoA + Orthophosphate <=> CoA + Acetyl phosphate (R00230, EC 2.3.1.8). Catalysed by phosphate acetyltransferase: pta (MTO99_00315).
Step 2: Acetyl phosphate <=> Acetate. ATP + Acetate <=> ADP + Acetyl phosphate (R00315, EC 2.7.2.1). Catalysed by acetate kinase: MTO99_00320.

## Reductive pentose phosphate cycle (Calvin cycle) (module M00165, partly present)
Step 1: CO2 + D-Ribulose 1,5-bisphosphate => 3-Phospho-D-glycerate. Reaction R00024. No gene is listed for this step.
Step 2: 3-Phospho-D-glycerate <=> 3-Phospho-D-glyceroyl phosphate. Reaction R01512 (MTO99_05210), as in step 7 of module M00001.
Step 3: 3-Phospho-D-glyceroyl phosphate <=> D-Glyceraldehyde 3-phosphate. Reaction R01061 (MTO99_01015, gap), as in step 6 of module M00001.
Step 4: D-Glyceraldehyde 3-phosphate <=> Glycerone phosphate. Reaction R01015 (tpiA), as in step 5 of module M00001.
Step 5: D-Glyceraldehyde 3-phosphate + Glycerone phosphate <=> D-Fructose 1,6-bisphosphate. Reaction R01068 (fbaA), as in step 4 of module M00001.
Step 6: D-Fructose 1,6-bisphosphate => D-Fructose 6-phosphate. D-Fructose 1,6-bisphosphate + H2O <=> D-Fructose 6-phosphate + Orthophosphate (R00762, EC 3.1.3.11). Catalysed by fructose-1,6-bisphosphatase II: glpX (MTO99_08015), MTO99_08020.
Step 7: D-Fructose 6-phosphate + D-Glyceraldehyde 3-phosphate <=> D-Erythrose 4-phosphate + D-Xylulose 5-phosphate. Reaction R01067 (tkt), as in step 8 of module M00004.
Step 8: D-Erythrose 4-phosphate + Glycerone phosphate => Sedoheptulose 1,7-bisphosphate. Sedoheptulose 1,7-bisphosphate <=> Glycerone phosphate + D-Erythrose 4-phosphate (R01829, EC 4.1.2.13). Catalysed by fructose-bisphosphate aldolase, class II: fbaA.
Step 9: From the product of step 7: D-Erythrose 4-phosphate + D-Fructose 6-phosphate <=> Sedoheptulose 7-phosphate + D-Glyceraldehyde 3-phosphate. Reaction R08575 (tal), as in step 7 of module M00004.
Step 10: From the product of step 8: Sedoheptulose 1,7-bisphosphate => Sedoheptulose 7-phosphate. Reaction R01845. No gene is listed for this step.
Step 11: Sedoheptulose 7-phosphate + D-Glyceraldehyde 3-phosphate <=> D-Ribose 5-phosphate + D-Xylulose 5-phosphate. Reaction R01641 (tkt), as in step 6 of module M00004.
Step 12: D-Ribose 5-phosphate <=> D-Ribulose 5-phosphate. Reaction R01056 (MTO99_05920), as in step 5 of module M00004.
Step 13: From the product of step 11: D-Xylulose 5-phosphate <=> D-Ribulose 5-phosphate. Reaction R01529 (rpe), as in step 4 of module M00004.
Step 14: D-Ribulose 5-phosphate => D-Ribulose 1,5-bisphosphate. Reaction R01523. No gene is listed for this step.

## Semi-phosphorylative Entner-Doudoroff pathway, gluconate => glycerate-3P (module M00308, partly present)
Step 1: D-Gluconic acid => 2-Dehydro-3-deoxy-D-gluconate. Reaction R01538. No gene is listed for this step.
Step 2: 2-Dehydro-3-deoxy-D-gluconate => 2-Dehydro-3-deoxy-6-phospho-D-gluconate. ATP + 2-Dehydro-3-deoxy-D-gluconate <=> ADP + 2-Dehydro-3-deoxy-6-phospho-D-gluconate (R01541, EC 2.7.1.45). Catalysed by 2-dehydro-3-deoxygluconokinase: MTO99_04645, MTO99_08305.
Step 3: 2-Dehydro-3-deoxy-6-phospho-D-gluconate <=> D-Glyceraldehyde 3-phosphate + Pyruvate (R05605, EC 4.1.2.14). Catalysed by 2-dehydro-3-deoxyphosphogluconate aldolase / (4S)-4-hydroxy-2-oxoglutarate aldolase: MTO99_04640, MTO99_08300.
Step 4: D-Glyceraldehyde 3-phosphate <=> 3-Phospho-D-glyceroyl phosphate. Reaction R01061 (MTO99_01015, gap), as in step 6 of module M00001.
Step 5: 3-Phospho-D-glyceroyl phosphate <=> 3-Phospho-D-glycerate. Reaction R01512 (MTO99_05210), as in step 7 of module M00001.

## Further reactions
  Acetyl-CoA => Malonyl-CoA. ATP + Acetyl-CoA + HCO3- <=> ADP + Orthophosphate + Malonyl-CoA (R00742, EC 6.4.1.2). Catalysed by acetyl-CoA/propionyl-CoA/long-chain acyl-CoA carboxylase, biotin carboxylase, biotin carboxyl carrier protein: MTO99_01330.
  3-Hydroxypropionyl-CoA => Propenoyl-CoA. 3-Hydroxypropionyl-CoA <=> Propenoyl-CoA + H2O (R03045, EC 4.2.1.17). Catalysed by 3-hydroxyacyl-CoA dehydrogenase / enoyl-CoA hydratase / 3-hydroxybutyryl-CoA epimerase: MTO99_12790.
  Propanoyl-CoA => (S)-Methylmalonyl-CoA. ATP + Propanoyl-CoA + HCO3- <=> ADP + Orthophosphate + (S)-Methylmalonyl-CoA (R01859, EC 6.4.1.3). Catalysed by acetyl-CoA/propionyl-CoA/long-chain acyl-CoA carboxylase, biotin carboxylase, biotin carboxyl carrier protein: MTO99_01330; propionyl-CoA/long-chain acyl-CoA carboxylase carboxyl transferase subunit: MTO99_01370.
  Crotonoyl-CoA <=> (S)-3-Hydroxybutanoyl-CoA. (S)-3-Hydroxybutanoyl-CoA <=> Crotonoyl-CoA + H2O (R03026, EC 4.2.1.150, 4.2.1.17). Catalysed by short-chain-enoyl-CoA hydratase: MTO99_07760; 3-hydroxyacyl-CoA dehydrogenase / enoyl-CoA hydratase / 3-hydroxybutyryl-CoA epimerase: MTO99_12790.
  (S)-3-Hydroxybutanoyl-CoA <=> Acetoacetyl-CoA. (S)-3-Hydroxybutanoyl-CoA + NAD+ <=> Acetoacetyl-CoA + NADH + H+ (R01975, EC 1.1.1.35). Catalysed by 3-hydroxyacyl-CoA dehydrogenase / enoyl-CoA hydratase / 3-hydroxybutyryl-CoA epimerase: MTO99_12790.
  Acetoacetyl-CoA <=> Acetyl-CoA. 2 Acetyl-CoA <=> CoA + Acetoacetyl-CoA (R00238, EC 2.3.1.9). Catalysed by acetyl-CoA C-acetyltransferase: MTO99_02285, MTO99_11600, MTO99_12795.
  Phosphoenolpyruvate => Oxaloacetate. Orthophosphate + Oxaloacetate <=> H2O + Phosphoenolpyruvate + CO2 (R00345, EC 4.1.1.31). Catalysed by phosphoenolpyruvate carboxylase: MTO99_17275.
  Pyruvate => Oxaloacetate. ATP + Pyruvate + HCO3- <=> ADP + Orthophosphate + Oxaloacetate (R00344, EC 6.4.1.1). Catalysed by pyruvate carboxylase: MTO99_03455.
  Hydrogen peroxide => Oxygen. 2 Hydrogen peroxide <=> Oxygen + 2 H2O (R00009, EC 1.11.1.6). Catalysed by catalase: MTO99_12630.
  Glycine => L-Serine. 5,10-Methylenetetrahydrofolate + Glycine + H2O <=> Tetrahydrofolate + L-Serine (R00945, EC 2.1.2.1). Catalysed by glycine hydroxymethyltransferase: MTO99_09900.
  Acetate => Acetyl-CoA. ATP + Acetate + CoA <=> AMP + Diphosphate + Acetyl-CoA (R00235, EC 6.2.1.1). Catalysed by acetyl-CoA synthetase: acs (MTO99_00710), acs (MTO99_13515).
  10-Formyltetrahydrofolate => 5,10-Methenyltetrahydrofolate. 5,10-Methenyltetrahydrofolate + H2O <=> 10-Formyltetrahydrofolate + H+ (R01655, EC 3.5.4.9). Catalysed by methylenetetrahydrofolate dehydrogenase (NADP+) / methenyltetrahydrofolate cyclohydrolase: MTO99_09895.
  5,10-Methenyltetrahydrofolate => 5,10-Methylenetetrahydrofolate. 5,10-Methylenetetrahydrofolate + NADP+ <=> 5,10-Methenyltetrahydrofolate + NADPH (R01220, EC 1.5.1.5). Catalysed by methylenetetrahydrofolate dehydrogenase (NADP+) / methenyltetrahydrofolate cyclohydrolase: MTO99_09895.
  5,10-Methylenetetrahydrofolate => 5-Methyltetrahydrofolate. 5-Methyltetrahydrofolate + NAD+ <=> 5,10-Methylenetetrahydrofolate + NADH + H+ (R07168, EC 1.5.1.54). Catalysed by methylenetetrahydrofolate reductase (NADH): MTO99_02955.
  Propanoyl-CoA => Propenoyl-CoA. Propanoyl-CoA + Oxygen <=> Propenoyl-CoA + Hydrogen peroxide (R12356, EC 1.3.3.6). Catalysed by acyl-CoA oxidase: MTO99_11285.
  3-Oxopropanoate => Acetyl-CoA. 3-Oxopropanoate + CoA + NAD+ <=> Acetyl-CoA + CO2 + NADH + H+ (R00705, EC 1.2.1.18, 1.2.1.27). Catalysed by malonate-semialdehyde dehydrogenase (acetylating) / methylmalonate-semialdehyde dehydrogenase: MTO99_13225.
  3-Oxopropanoate => Acetyl-CoA. 3-Oxopropanoate + CoA + NADP+ <=> Acetyl-CoA + CO2 + NADPH + H+ (R00706, EC 1.2.1.18). Catalysed by malonate-semialdehyde dehydrogenase (acetylating) / methylmalonate-semialdehyde dehydrogenase: MTO99_13225.
  D-Ribose 5-phosphate <=> 5-Phospho-alpha-D-ribose 1-diphosphate. ATP + D-Ribose 5-phosphate <=> AMP + 5-Phospho-alpha-D-ribose 1-diphosphate (R01049, EC 2.7.6.1). Catalysed by ribose-phosphate pyrophosphokinase: MTO99_08495.
  Pyruvate => Acetyl-CoA. Pyruvate + CoA + NAD+ <=> Acetyl-CoA + CO2 + NADH + H+ (R00209, EC 1.2.1.104). Catalysed by pyruvate dehydrogenase E1 component: aceE (MTO99_04320); dihydrolipoyl dehydrogenase: lpdA; pyruvate dehydrogenase E2 component (dihydrolipoyllysine-residue acetyltransferase): sucB (MTO99_04410).
  Butanoyl-CoA => Crotonoyl-CoA. Butanoyl-CoA + FAD <=> FADH2 + Crotonoyl-CoA (R01175, EC 1.3.3.6). Catalysed by acyl-CoA oxidase: MTO99_11285.
  (S)-3-Hydroxybutanoyl-CoA <=> Acetoacetyl-CoA. (S)-3-Hydroxybutanoyl-CoA + NADP+ <=> Acetoacetyl-CoA + NADPH + H+ (R01976, EC 1.1.1.157). Catalysed by 3-hydroxybutyryl-CoA dehydrogenase: MTO99_12035, MTO99_14865.
  2-Oxoglutarate => Succinyl-CoA. 2-Oxoglutarate + CoA + NAD+ <=> Succinyl-CoA + CO2 + NADH + H+ (R08549, EC 1.2.1.105). Catalysed by dihydrolipoyl dehydrogenase: lpdA; multifunctional 2-oxoglutarate metabolism enzyme: MTO99_01785.
  alpha-D-Glucose 6-phosphate <=> beta-D-Fructose 6-phosphate (R02740, EC 5.3.1.9). Catalysed by glucose-6-phosphate isomerase: MTO99_05175.
  L-Serine => Ammonia + Pyruvate. L-Serine <=> Pyruvate + Ammonia (R00220, EC 4.3.1.17, 4.3.1.19). Catalysed by L-serine dehydratase: MTO99_08695; threonine dehydratase: ilvA (MTO99_08130).
  D-Gluconic acid => 6-Phospho-D-gluconate. ATP + D-Gluconic acid <=> ADP + 6-Phospho-D-gluconate (R01737, EC 2.7.1.12). Catalysed by gluconokinase: MTO99_08315.
  D-Glucono-1,5-lactone => D-Gluconic acid. D-Glucono-1,5-lactone + H2O <=> D-Gluconic acid (R01519, EC 3.1.1.17). Catalysed by gluconolactonase: MTO99_08380.

## Modules complete in this genome
  Serine biosynthesis, glycerate-3P => serine (M00020)
  Cysteine biosynthesis, serine => cysteine (M00021)
  Formaldehyde assimilation, ribulose monophosphate pathway (M00345)
  Citrate cycle, first carbon oxidation, oxaloacetate => 2-oxoglutarate (M00010)
  Citrate cycle, second carbon oxidation, 2-oxoglutarate => oxaloacetate (M00011)
  Glyoxylate cycle (M00012)
  Glycolysis, core module involving three-carbon compounds (M00002)
  Pentose phosphate pathway (Pentose phosphate cycle) (M00004)
  PRPP biosynthesis, ribose-5P => PRPP (M00005)
  Pentose phosphate pathway, oxidative phase, glucose-6P => ribulose-5P (M00006)
  Glycolysis (Embden-Meyerhof pathway), glucose => pyruvate (M00001)
  Pentose phosphate pathway, non-oxidative phase, fructose-6P => ribose-5P (M00007)
  Citrate cycle (TCA cycle, Krebs cycle) (M00009)
  Glycine cleavage system (M00621)
  Phosphate acetyltransferase-acetate kinase pathway, acetyl-CoA => acetate (M00579)
  CAM (Crassulacean acid metabolism), dark (M00168)
  Pyruvate oxidation, pyruvate => acetyl-CoA (M00307)
  Methylcitrate cycle (M00982)
